One subsystem of AGORA2 Streptococcus agalactiae FSL S3 137, a genome-scale metabolic model of Streptococcus agalactiae FSL S3 137, version 2.01: 5 reactions and 5 genes.

reaction | equation | compartment | EC | gene rule | PMID
L-Alanine Transaminase | 2-Oxoglutarate + L-alanine <-> L-glutamate + Pyruvate | cytosol | 2.6.1.2 | 1154801.3.1487.peg | -
ATP:L-glutamate 1-phosphotransferase | ATP + L-glutamate + H+ <-> ADP + L-Glutamyl 1-phosphate | cytosol | - | SAG0043_RS114185 or QOR44_RS08600 | -
Glutamine Synthetase | ATP + L-glutamate + Ammonium -> ADP + L-glutamine + H+ + phosphate | cytosol | 6.3.1.2 | 1154801.3.1386_18.peg | -
glutamate racemase | D-Glutamate <-> L-glutamate | cytosol | 5.1.1.3 | 1154801.3.1559.peg | -
1-pyrroline-5-carboxylate dehydrogenase | 1-Pyrroline-5-carboxylate + 2 H2O + NAD+ -> L-glutamate + H+ + NADH | cytosol | 1.5.1.12 | - | -

Genes: 1154801.3.1487.peg, SAG0043_RS114185, QOR44_RS08600, 1154801.3.1386_18.peg, 1154801.3.1559.peg

Subsystem: Glutamate metabolism